AGORA2 Mycobacterium avium subsp paratuberculosis S397: Fatty acid biosynthesis
Organism: Mycobacterium avium subsp paratuberculosis S397
3 reactions and 6 genes.
Reactions are grouped by the subsystem they have in other AGORA2 strains.

1. 3-Hydroxy-OPC4-CoA :NAD+ Oxidoreductase (HOPC4OR)
   3-Hydroxy-OPC4-CoA + NAD+ ⇌ 3-Oxo-OPC4-CoA + H+ + NADH  (cytoplasm)
   Genes: MAPS_RS08110 or MAPS_RS04160 or WP_003875437.1 or MAPS_RS22360 or WP_003872933.1 or WP_003876702.1

2. 3-Hydroxy-OPC6-CoA:NAD+ Oxidoreductase (HOPC6OR)
   3-Hydroxy-OPC6-CoA + NAD+ ⇌ 3-Oxo-OPC6-CoA + H+ + NADH  (cytoplasm)
   Genes: MAPS_RS08110 or MAPS_RS04160 or WP_003875437.1 or WP_003872933.1 or MAPS_RS22360 or WP_003876702.1

3. 3-Hydroxy-OPC8-CoA:NAD+ Oxidoreductase (HOPC8OR)
   3-Hydroxy-OPC8-CoA + NAD+ ⇌ 3-Oxo-OPC8-CoA + H+ + NADH  (cytoplasm)
   Genes: MAPS_RS04160 or WP_003875437.1 or MAPS_RS08110 or WP_003876702.1 or MAPS_RS22360 or WP_003872933.1